Anaplasma_marginale_str._St._Maries_SEED_model (yw595/SEED), a genome-scale metabolic model of Anaplasma marginale str. St. Maries: subsystems with one or two reactions

1. myo-Inositol 4-phosphate phosphahydrolase, EC 3.1.3.25
   H2O + Inositol 4-phosphate -> Phosphate + H+ + L-Inositol  (cytosol)
   Genes: peg.498
2. 1D-myo-Inositol 3-phosphate phosphahydrolase, EC 3.1.3.25
   H2O + Inositol 3-phosphate -> Phosphate + H+ + L-Inositol  (cytosol)
   Genes: peg.498
Subsystem: Inositol catabolism

1. Superoxide:superoxide oxidoreductase, EC 1.15.1.1
   2 O2- -> O2 + H2O2  (cytosol)
   Genes: peg.35
Subsystem: Protection from Reactive Oxygen Species

1. (S)-3-Hydroxybutanoyl-CoA:NAD+ oxidoreductase, EC 1.1.1.35
   NAD + (S)-3-Hydroxybutyryl-CoA <-> NADH + H+ + Acetoacetyl-CoA  (cytosol)
   Genes: peg.31
Subsystem: Acetyl-CoA fermentation to Butyrate

1. (2S,3S)-3-hydroxy-2-methylbutanoyl-CoA:NAD+ oxidoreductase, EC 1.1.1.35
   NAD + 2-methyl-3-hydroxy-butyryl-CoA <-> NADH + H+ + 2-Methylacetoacetyl-CoA  (cytosol)
   Genes: peg.31
2. (2S,3S)-3-Hydroxy-2-methylbutanoyl-CoA hydro-liase, EC 4.2.1.17
   2-methyl-3-hydroxy-butyryl-CoA <-> H2O + Tiglyl-CoA  (cytosol)
   Genes: peg.31
Subsystem: Isoleucine degradation

1. ATP:L-aspartate 4-phosphotransferase, EC 2.7.2.4
   ATP + L-Aspartate + H+ <-> ADP + 4-Phospho-L-aspartate  (cytosol)
   Genes: peg.717
2. L-Aspartate-4-semialdehyde:NADP+ oxidoreductase (phosphorylating), EC 1.2.1.11
   NADPH + 4-Phospho-L-aspartate -> NADP + Phosphate + L-Aspartate4-semialdehyde  (cytosol)
   Genes: peg.907
Subsystem: Threonine and Homoserine Biosynthesis

1. Phosphoenolpyruvate:3-phosphoshikimate, EC 2.5.1.19
   Phosphoenolpyruvate + 3-phosphoshikimate <-> Phosphate + H+ + 5-O--1-Carboxyvinyl-3-phosphoshikimate  (cytosol)
   Genes: peg.379
Subsystem: Common Pathway For Synthesis of Aromatic Compounds (DAHP synthase to chorismate)

1. D-Fructose-1,6-bisphosphate D-glyceraldehyde-3-phosphate-lyase, EC 4.1.2.13
   D-fructose-1,6-bisphosphate <-> Glycerone-phosphate + Glyceraldehyde3-phosphate  (cytosol)
   Genes: peg.849
2. L-Glutamine:D-fructose-6-phosphate aminotransferase (hexose, EC 2.6.1.16
   L-Glutamine + D-fructose-6-phosphate <-> L-Glutamate + D-Glucosamine phosphate  (cytosol)
   Genes: peg.725
Subsystem: Formaldehyde assimilation: Ribulose monophosphate pathway

1. 5-Formyltetrahydrofolate cyclo-ligase (ADP-forming), EC 6.3.3.2
   ATP + 5-Formyltetrahydrofolate -> ADP + Phosphate + 5-10-Methenyltetrahydrofolate  (cytosol)
   Genes: peg.469
Subsystem: One-carbon metabolism by tetrahydropterines

1. Succinyl-CoA:glycine C-succinyl-transferase(decarboxylating), EC 2.3.1.37
   Acetyl-CoA + Glycine <-> CoA + L-2-Amino-acetoacetate  (cytosol)
   Genes: peg.349
Subsystem: Threonine degradation

1. dihydrolipoylprotein:NAD+ oxidoreductase, EC 1.8.1.4
   NAD + Dihydrolipolprotein <-> NADH + H+ + Lipoylprotein  (cytosol)
   Genes: peg.296
Subsystem: Glycine cleavage system

1. UDP-N-acetylmuramoyl-L-alanyl-D-glutamate:meso-2,6-, EC 6.3.2.13
   ATP + meso-2,6-Diaminopimelate + UDP-N-acetylmuramoyl-L-alanyl-D-glutamate -> ADP + Phosphate + H+ + UDP-N-acetylmuramoyl-L-alanyl-D-gamma-glutamyl-meso-2-6-diaminopimelate  (cytosol)
   Genes: peg.373
Subsystem: Methicillin resistance in Staphylococci

1. gamma-L-Glutamyl-L-cysteine:glycine ligase (ADP-forming), EC 6.3.2.3
   ATP + Glycine + gamma-Glutamylcysteine -> ADP + Phosphate + GSH + H+  (cytosol)
   Genes: peg.277
Subsystem: Glutathione synthesis

1. D-Ribose-5-phosphate ketol-isomerase, EC 5.3.1.6
   ribose-5-phosphate <-> D-Ribulose5-phosphate  (cytosol)
   Genes: peg.63
Subsystem: D-ribose utilization

1. Dimethylallyl-diphosphate:isopentenyl-diphosphate, EC 2.5.1.10
   Isopentenyldiphosphate + DMAPP -> PPi + Geranyldiphosphate  (cytosol)
   Genes: (peg.605) or (peg.857)
2. Geranyl-diphosphate:isopentenyl-diphosphate geranyltrans-transferase, EC 2.5.1.10
   Isopentenyldiphosphate + Geranyldiphosphate -> PPi + Farnesyldiphosphate  (cytosol)
   Genes: (peg.605) or (peg.857)
Subsystem: Carotenoids

1. 3-Hydroxy-2-methylpropanoate:NAD+ oxidoreductase, EC 1.1.1.31
   NAD + 3-Hydroxyisobutyrate <-> NADH + H+ + 3-Oxo-2-methylpropanoate  (cytosol)
   Genes: peg.31
2. (S)-3-Hydroxyisobutyryl-CoA hydro-lyase, EC 4.2.1.17
   H2O + Methacrylyl-CoA <-> (S)-3-Hydroxyisobutyryl-CoA  (cytosol)
   Genes: peg.31
Subsystem: Valine degradation

1. L-1-Pyrroline-5-carboxylate:NAD+ oxidoreductase, EC 1.5.1.12
   2 H2O + NAD + 1-Pyrroline-5-carboxylate <-> NADH + L-Glutamate + H+  (cytosol)
   Genes: peg.351 and peg.399
Subsystem: Arginine and Ornithine Degradation

1. dUTP nucleotidohydrolase, EC 3.6.1.23
   H2O + dUTP -> PPi + dUMP  (cytosol)
   Genes: peg.477
Subsystem: Nudix proteins (nucleoside triphosphate hydrolases)

1. Sedoheptulose 1,7-bisphosphate D-glyceraldehyde-3-phosphate-lyase, EC 4.1.2.13
   Sedoheptulose 1,7-bisphosphate <-> Glycerone-phosphate + D-Erythrose4-phosphate  (cytosol)
   Genes: peg.849
Subsystem: Calvin-Benson cycle

1. 5,10-Methenyltetrahydrofolate 5-hydrolase(decyclizing), EC 6.3.4.3
   H2O + 5-10-Methenyltetrahydrofolate <-> H+ + 10-Formyltetrahydrofolate  (cytosol)
   Genes: peg.264
Subsystem: Serine-glyoxylate cycle

1. (S)-3-Hydroxybutanoyl-CoA hydro-lyase, EC 4.2.1.17
   (S)-3-Hydroxybutyryl-CoA <-> H2O + Crotonyl-CoA  (cytosol)
   Genes: peg.31
Subsystem: Butanol Biosynthesis

1. rxn04674, EC 2.1.1.-
   S-Adenosyl-L-methionine + Demethylphylloquinone -> S-Adenosyl-homocysteine + H+ + Vitamin K1  (cytosol)
   Genes: peg.715
Subsystem: Menaquinone and Phylloquinone Biosynthesis

1. Uracil hydro-lyase (adding D-ribose 5-phosphate), EC 4.2.1.70
   Uracil + ribose-5-phosphate <-> H2O + Pseudouridine 5'-phosphate  (cytosol)
   Genes: (peg.41 and peg.499) or (peg.473 and peg.566)
Subsystem: tRNA processing

1. (S)-Malate:NADP+ oxidoreductase(oxaloacetate-decarboxylating), EC 1.1.1.39
   NADP + L-Malate -> NADPH + CO2 + Pyruvate  (cytosol)
   Genes: peg.19
2. ATP:pyruvate,orthophosphate phosphotransferase, EC 2.7.9.1
   ATP + Phosphate + Pyruvate + H+ <-> PPi + AMP + Phosphoenolpyruvate  (cytosol)
   Genes: peg.271
Subsystem: Pyruvate metabolism I: anaplerotic reactions, PEP

1. ATP:L-methione S-adenosyltransferase, EC 2.5.1.6
   H2O + ATP + L-Methionine -> Phosphate + PPi + S-Adenosyl-L-methionine  (cytosol)
   Genes: peg.914
2. Cystathionine L-homocysteine-lyase (deaminating), EC 4.4.1.8
   H2O + Cystathionine -> NH3 + Pyruvate + Homocysteine  (cytosol)
   Genes: peg.375
Subsystem: Methionine Biosynthesis

1. L-Glutamate:tRNA(Glu) ligase (AMP-forming), EC 6.1.1.24
   ATP + L-Glutamate + H+ + tRNA-Glu -> PPi + AMP + L-Glutamyl-tRNA-Glu  (cytosol)
   Genes: peg.291
Subsystem: Glu-tRNA(Gln) transamidation

1. Ferrocytochrome-c:oxygen oxidoreductase, EC 1.9.3.1
   O2 + 4 H+ + 4 Cytochrome c2+ <-> 2 H2O + 4 Cytochrome c3+  (cytosol)
   Genes: (peg.719 and peg.720) or (peg.923)
Subsystem: Terminal cytochrome C oxidases

1. Protocatechuate:oxygen 3,4-oxidoreductase (decyclizing), EC 1.13.11.3
   O2 + Protocatechuate -> 2 H+ + 3-Carboxy-cis,cis-muconate  (cytosol)
   Genes: peg.684
Subsystem: Protocatechuate branch of beta-ketoadipate pathway

1. myo-Inositol 1-phosphate phosphahydrolase, EC 3.1.3.25
   H2O + Inositol 1-phosphate -> Phosphate + H+ + L-Inositol  (cytosol)
   Genes: peg.498
Subsystem: Di-Inositol-Phosphate biosynthesis

1. GTP 7,8-8,9-dihydrolase, EC 3.5.4.16
   H2O + GTP -> Formate + H+ + 7,8-Dihydroneopterin 3'-triphosphate  (cytosol)
   Genes: peg.22
Subsystem: tRNA modification Archaea Henri